L-lysine biosynthesis VI in an organism or community that the file does not name
Subsystem of CG (cumbof/muODE), a genome-scale metabolic model of an organism or community that the file does not name. It holds 8 reactions and 9 genes.

1. ATP:L-aspartate 4-phosphotransferase, EC 2.7.2.4
   ATP + L-Aspartate <=> ADP + 4-Phospho-L-aspartate  (cytosol)
   Genes: CP102272_1_2725 or CP102272_1_924

2. L-Aspartate-4-semialdehyde:NADP+ oxidoreductase (phosphorylating), EC 1.2.1.11
   Phosphate + NADP + L-Aspartate4-semialdehyde <=> H+ + NADPH + 4-Phospho-L-aspartate  (cytosol)
   Genes: CP102272_1_3004

3. L-Aspartate-4-semialdehyde hydro-lyase (adding pyruvate and cyclizing), EC 4.3.3.7
   Pyruvate + L-Aspartate4-semialdehyde => H2O + H+ + (2S,4S)-4-Hydroxy-2,3,4,5-tetrahydrodipicolinate  (cytosol)
   Genes: CP102272_1_2803

4. 2,3,4,5-Tetrahydrodipicolinate:NAD+ oxidoreductase, EC 1.17.1.8
   H+ + NADH + (2S,4S)-4-Hydroxy-2,3,4,5-tetrahydrodipicolinate => H2O + NAD + tetrahydrodipicolinate  (cytosol)
   Genes: CP102272_1_2804

5. LL-2,6-diaminoheptanedioate:2-oxoglutarate aminotransferase, EC 2.6.1.83
   2-Oxoglutarate + LL-2,6-Diaminopimelate <=> H2O + H+ + L-Glutamate + tetrahydrodipicolinate  (cytosol)
   Genes: CP102272_1_3741 or CP102272_1_4303

6. 2,3,4,5-Tetrahydrodipicolinate:NADP+ oxidoreductase, EC 1.17.1.8
   H+ + NADPH + (2S,4S)-4-Hydroxy-2,3,4,5-tetrahydrodipicolinate => H2O + NADP + tetrahydrodipicolinate  (cytosol)
   Genes: CP102272_1_2804

7. LL-2,6-Diaminoheptanedioate 2-epimerase, EC 5.1.1.7
   LL-2,6-Diaminopimelate <=> meso-2,6-Diaminopimelate  (cytosol)
   Genes: CP102272_1_4304 or CP102272_1_4307

8. meso-2,6-diaminoheptanedioate carboxy-lyase (L-lysine-forming), EC 4.1.1.20
   H+ + meso-2,6-Diaminopimelate => CO2 + L-Lysine  (cytosol)

Genes: CP102272_1_2725, CP102272_1_924, CP102272_1_3004, CP102272_1_2803, CP102272_1_4304, CP102272_1_4307, CP102272_1_2804, CP102272_1_3741, CP102272_1_4303